monolignol glucosides biosynthesis in Spirodela polyrhiza
Subsystem of Spirodela_polyrhiza_SEED_model (dengxiao01/model_contorl), a genome-scale metabolic model of Spirodela polyrhiza. It holds 3 reactions.
The model file names no subsystems; reactions are grouped by the subsystem or pathway that their identifiers have in BiGG, VMH, KEGG or MetaCyc, so a group may be only a fragment of its pathway.

reaction | equation | compartment | EC | gene rule | PMID
RXN-91 | UDP-glucose + Ferulaldehyde <=> UDP + 2-methoxy-4-[(1E)-3-oxoprop-1-en-1-yl]phenyl beta-D-glucopyranoside | cytosol_0 | 2.4.1.- | unknown gene | -
RXN-92 | UDP-glucose + Sinapaldehyde <=> UDP + (E)-sinapaldehyde glucopyranoside | cytosol_0 | 2.4.1.- | unknown gene | -
RXN-95 | UDP-glucose + Dihydroconiferyl alcohol <=> UDP + dihydroconiferyl alcohol glucoside | cytosol_0 | 2.4.1.- | unknown gene | -